One subsystem of KBase model GCF_001051995.2, a genome-scale metabolic model of Thauera humireducens: 6 reactions and 8 genes.
The model file names no subsystems; reactions are grouped by the subsystem or pathway that their identifiers have in BiGG, VMH, KEGG or MetaCyc, so a group may be only a fragment of its pathway.

- H+ + Coenzyme F420 + 5,10-Methylenetetrahydromethanopterin <=> Reduced coenzyme F420 + 5,10-Methenyltetrahydromethanopterin in the cytosol. 5,10-Methylenetetrahydromethanopterin:coenzyme-F420 oxidoreductase (EC 1.12.98.2, 1.5.98.1, 1.5.99.9), encoded by AC731_RS04840.
- H2O + 5,10-Methenyltetrahydromethanopterin <=> H+ + 5-Formyl-H4MPT in the cytosol. 5,10-Methenyltetrahydromethanopterin 10-hydrolase (decyclizing) (EC 3.5.4.27), encoded by AC731_RS04845.
- Methanofuran + 5-Formyl-H4MPT => H+ + Formylmethanofuran + H4MPT in the cytosol. Formylmethanofuran:5,6,7,8-tetrahydromethanopterin 5-formyltransferase (EC 2.3.1.101), encoded by AC731_RS04915.
- ATP + D-fructose-6-phosphate <=> ADP + H+ + D-fructose-1,6-bisphosphate in the cytosol. ATP:D-fructose-6-phosphate 1-phosphotransferase (EC 2.7.1.11), encoded by AC731_RS07650.
- H2O + D-fructose-1,6-bisphosphate => Phosphate + D-fructose-6-phosphate in the cytosol. D-Fructose-1,6-bisphosphate 1-phosphohydrolase (EC 3.1.3.11), encoded by AC731_RS10065 and AC731_RS19000.
- D-fructose-1,6-bisphosphate <=> Glycerone-phosphate + Glyceraldehyde3-phosphate in the cytosol. D-fructose-1,6-bisphosphate D-glyceraldehyde-3-phosphate-lyase (glycerone-phosphate-forming) (EC 4.1.2.13), encoded by AC731_RS10030 and AC731_RS10085.

Genes: AC731_RS07650, AC731_RS10065, AC731_RS19000, AC731_RS10030, AC731_RS10085, AC731_RS04915, AC731_RS04840, AC731_RS04845

Subsystem: Methane metabolism